One subsystem of AGORA2 Escherichia coli 2853500, a genome-scale metabolic model of Escherichia coli 2853500, version 2.01: 8 reactions and 20 genes.

reaction | equation | compartment | EC | gene rule | PMID
Aminobutyraldehyde Dehydrogenase | 4-Aminobutanal + H2O + NAD+ → 4-Aminobutanoate + 2 H+ + NADH | cytosol | 1.2.1.-, 1.2.1.19, 1.2.1.3 | (WP_000183978.1 or WP_000115948.1 or WP_000153502.1 or WP_001075711.1) or EC2853500_RS12900 or (WP_001289162.1 or WP_000799956.1 or EC2853500_RS04795) or EC2853500_RS14195 | -
4-Aminobutyraldehyde:nad[c]+ oxidoreductase | 4-Aminobutanal + H2O + NADP+ ⇌ 4-Aminobutanoate + 2 H+ + NADPH | cytosol | 1.2.1.3 | WP_001075711.1 or WP_000183978.1 or WP_000115948.1 or WP_000153502.1 | -
Aspartate 1-Decarboxylase | L-aspartate + H+ → beta-alanine + CO2 | cytosol | 4.1.1.11, 4.1.1.15 | 1116020.3.335.peg | -
beta-Alanyl-N(pai)-methyl-L-histidine hydrolase | Anserine + H2O ⇌ 3-Methylhistidine + beta-alanine | cytosol | - | WP_000444561.1 | -
N-(D-1-carboxyethyl)-beta-alanine:NAD+ oxidoreductase(beta-alanine-forming) | beta-Alanopine + H2O + NAD+ ⇌ beta-alanine + H+ + NADH + Pyruvate | cytosol | - | EC2853500_RS22380 or EC2853500_RS0123685 or EC2853500_RS26870 or WP_000624375.1 | -
N-Acetyl-beta-alanine amidohydrolase | H2O + N-Acetyl-beta-alanine ⇌ Acetate + beta-alanine | cytosol | - | EC2853500_RS19415 or WP_001324786.1 or WP_000271155.1 | -
beta-Alanyl-CoA cmmonia-lyase | beta-Alanyl-CoA ⇌ H+ + Ammonium + acryloyl-CoA(4-) | cytosol | - | EC2853500_RS02215 or WP_001230081.1 | -
Beta-Aminopropion Aldehyde:NAD+ Oxidoreductase | beta-Aminopropion aldehyde + H2O + NAD+ → beta-alanine + 2 H+ + NADH | cytosol | - | (WP_001075711.1 or WP_000153502.1 or WP_000115948.1 or WP_000183978.1) or EC2853500_RS14195 | -

Subsystem: Beta-alanine metabolism